One subsystem of Path2Models BMID000000142297, a genome-scale metabolic model of Arthrobacter sp. Rue61a: 2 reactions and 2 genes.
The model assigns no subsystems; reactions are grouped by the KEGG pathway of their KEGG reaction, so a group may be only a fragment of its pathway. Arrows are two-way because the pipeline did not curate directions.

- 3-Hydroxy-2,6-dimethyl-5-methylene-heptanoyl-CoA <=> trans-2-Methyl-5-isopropylhexa-2,5-dienoyl-CoA + H2O in the intracellular. trans-2-Methyl-5-isopropylhexa-2,5-dienoyl-CoA hydro-lyase (EC 4.2.1.17), encoded by ARUE_c04700 or ARUE_c04720.
- 3-Hydroxy-2,6-dimethyl-5-methylene-heptanoyl-CoA <=> cis-2-Methyl-5-isopropylhexa-2,5-dienoyl-CoA + H2O in the intracellular. cis-2-Methyl-5-isopropylhexa-2,5-dienoyl-CoA hydro-lyase (EC 4.2.1.17), encoded by ARUE_c04700 or ARUE_c04720.

Genes: ARUE_c04700, ARUE_c04720

Subsystem: Limonene and pinene degradation